One subsystem of AGORA 1.03 Enterococcus cecorum DSM 20682 = ATCC 43198, a genome-scale metabolic model of Enterococcus cecorum DSM 20682 = ATCC 43198: 18 reactions and 2 genes.

1. Hydrolysis of L-alanyl-L-aspartate
   L-alanyl-L-aspartate + Water <=> L-alanine + L-aspartate(1-)  (cytosol)
   Genes: g.29600.CDS.1745 or g.29600.CDS.800

2. Hydrolysis of L-alanyl-L-glutamine
   L-alanyl-L-glutamine + Water <=> L-alanine + L-glutamine  (cytosol)
   Genes: g.29600.CDS.1745 or g.29600.CDS.800

3. Hydrolysis of L-alanyl-L-glutamate
   L-alanyl-L-glutamate + Water <=> L-alanine + L-glutamate(1-)  (cytosol)
   Genes: g.29600.CDS.1745 or g.29600.CDS.800

4. Hydrolysis of L-alanylglycine
   L-alanylglycine + Water <=> L-alanine + Glycine  (cytosol)
   Genes: g.29600.CDS.1745 or g.29600.CDS.800

5. Hydrolysis of L-alanyl-L-histidine
   L-alanyl-L-histidine + Water <=> L-alanine + L-histidine  (cytosol)
   Genes: g.29600.CDS.1745 or g.29600.CDS.800

6. Hydrolysis of L-alanyl-L-leucine
   L-alanyl-L-leucine + Water <=> L-alanine + L-leucine  (cytosol)
   Genes: g.29600.CDS.1745 or g.29600.CDS.800

7. Hydrolysis of L-alanyl-L-threonine
   L-alanyl-L-threonine + Water <=> L-alanine + L-threonine  (cytosol)
   Genes: g.29600.CDS.1745 or g.29600.CDS.800

8. Hydrolysis of L-methionyl-L-alanine
   Water + L-methionyl-L-alanine <=> L-alanine + L-methionine  (cytosol)
   Genes: g.29600.CDS.1745 or g.29600.CDS.800

9. Hydrolysis of Glycyl-L-methionine
   Glycyl-L-methionine + Water <=> Glycine + L-methionine  (cytosol)
   Genes: g.29600.CDS.1745 or g.29600.CDS.800

10. Hydrolysis of Glycyl-L-asparagine
   Glycyl-L-asparagine + Water <=> L-asparagine + Glycine  (cytosol)
   Genes: g.29600.CDS.1745 or g.29600.CDS.800

11. Hydrolysis of Glycyl-L-aspartate
   Glycyl-L-aspartate + Water <=> L-aspartate(1-) + Glycine  (cytosol)
   Genes: g.29600.CDS.1745 or g.29600.CDS.800

12. Hydrolysis of Glycyl-L-glutamine
   Glycyl-L-glutamine + Water <=> L-glutamine + Glycine  (cytosol)
   Genes: g.29600.CDS.1745 or g.29600.CDS.800

13. Hydrolysis of Glycyl-L-glutamate
   Glycyl-L-glutamate + Water <=> L-glutamate(1-) + Glycine  (cytosol)
   Genes: g.29600.CDS.1745 or g.29600.CDS.800

14. Hydrolysis of Glycylleucine, EC 3.4.11.2
   Glycylleucine + Water <=> Glycine + L-leucine  (cytosol)
   Genes: g.29600.CDS.1745 or g.29600.CDS.800

15. Hydrolysis of Glycylphenylalanine, EC 3.4.11.2, 3.4.13
   Glycylphenylalanine + Water <=> Glycine + L-phenylalanine  (cytosol)
   Genes: g.29600.CDS.1745 or g.29600.CDS.800

16. Hydrolysis of Prolylglycine, EC 3.4.13.18
   Glycylproline + Water <=> Glycine + L-proline  (cytosol)
   Genes: g.29600.CDS.1745 or g.29600.CDS.800

17. Hydrolysis of Glycyl-L-tyrosine
   Glycyl-L-tyrosine + Water <=> Glycine + L-tyrosine  (cytosol)
   Genes: g.29600.CDS.1745 or g.29600.CDS.800

18. Gly-Cys aminopeptidase
   Gly-Cys + Water => L-cysteine + Glycine  (cytosol)
   Genes: g.29600.CDS.1745 or g.29600.CDS.800

Genes: g.29600.CDS.1745, g.29600.CDS.800

Subsystem: Peptide metabolism